Valine, leucine and isoleucine biosynthesis in an organism or community that the file does not name
Subsystem of unknown_taxon_SEED_model (freiburgermsu/CommScores), a genome-scale metabolic model of an organism or community that the file does not name. It holds 15 reactions and 20 genes.
The model file names no subsystems; reactions are grouped by the subsystem or pathway that their identifiers have in BiGG, VMH, KEGG or MetaCyc, so a group may be only a fragment of its pathway.

- NADP + 2,3-Dihydroxy-3-methylvalerate ⇌ NADPH + H+ + (R)-3-Hydroxy-3-methyl-2-oxopentanoate in the cytosol. 2 3 Dihydroxy 3 methylpentanoate NADP plus oxidoreductase isomerizing (EC 1.1.1.86), encoded by PP_S15_assembly.RAST.CDS.5279 or (PP_S15_assembly.RAST.CDS.5279 or PP_S15_assembly.RAST.CDS.5279_mRNA).
- 2-Aceto-2-hydroxybutanoate ⇌ (R)-3-Hydroxy-3-methyl-2-oxopentanoate in the cytosol. (S)-2-Aceto-2-hydroxybutanoate:NADP+ oxidoreductase (isomerizing) (EC 1.1.1.86, 5.4.99.3), encoded by PP_S15_assembly.RAST.CDS.5279 or (PP_S15_assembly.RAST.CDS.5279 or PP_S15_assembly.RAST.CDS.5279_mRNA).
- Pyruvate + L-Valine ⇌ L-Alanine + 3-Methyl-2-oxobutanoate in the cytosol. L-Valine:pyruvate aminotransferase (EC 2.6.1.66), encoded by PP_S15_assembly.RAST.CDS.5265 or PP_S15_assembly.RAST.CDS.5265_mRNA.
- H2O + Acetyl-CoA + 3-Methyl-2-oxobutanoate → CoA + H+ + 2-Isopropylmalate in the cytosol. acetyl CoA 3 methyl 2 oxobutanoate C acetyltransferase thioester hydrolysing carboxymethyl forming (EC 2.3.3.13, 4.1.3.12), encoded by PP_S15_assembly.RAST.CDS.4494 or PP_S15_assembly.RAST.CDS.4494_mRNA.
- 2-Isopropylmalate ⇌ H2O + 2-Isopropylmaleate in the cytosol. 2-Isopropylmalate hydro-lyase (EC 4.2.1.33), encoded by (PP_S15_assembly.RAST.CDS.5558 or PP_S15_assembly.RAST.CDS.5558_mRNA) or (PP_S15_assembly.RAST.CDS.5559 or PP_S15_assembly.RAST.CDS.5559_mRNA).
- 3-Isopropylmalate ⇌ H2O + 2-Isopropylmaleate in the cytosol. 3-Isopropylmalate hydro-lyase (EC 4.2.1.33), encoded by (PP_S15_assembly.RAST.CDS.5558 or PP_S15_assembly.RAST.CDS.5558_mRNA) and (PP_S15_assembly.RAST.CDS.5559 or PP_S15_assembly.RAST.CDS.5559_mRNA).
- NAD + 3-Isopropylmalate ⇌ NADH + H+ + 2-isopropyl-3-oxosuccinate in the cytosol. 3-Isopropylmalate:NAD+ oxidoreductase (EC 1.1.1.85), encoded by PP_S15_assembly.RAST.CDS.5556 or PP_S15_assembly.RAST.CDS.5556_mRNA.
- H+ + 2-isopropyl-3-oxosuccinate → CO2 + 4MOP in the cytosol. 2-Oxo-4-methyl-3-carboxypentanoate decarboxylation, encoded by unknown gene.
- H2O + NAD + L-Isoleucine ⇌ NADH + NH3 + H+ + 3MOP in the cytosol. L-Isoleucine:NAD+ oxidoreductase(deaminating) (EC 1.4.1.9), encoded by PP_S15_assembly.RAST.CDS.1761 or PP_S15_assembly.RAST.CDS.1761_mRNA.
- 2,3-Dihydroxy-3-methylvalerate → H2O + 3MOP in the cytosol. 2 3 Dihydroxy 3 methylpentanoate hydro lyase (EC 4.2.1.9), encoded by PP_S15_assembly.RAST.CDS.1294 or PP_S15_assembly.RAST.CDS.1294_mRNA.
- NADH + CO2 + 2-Oxobutyrate ⇌ NAD + D-erythro-3-Methylmalate in the cytosol. 2R 3S 3 methylmalate NAD plus oxidoreductase (EC 1.1.1.85), encoded by PP_S15_assembly.RAST.CDS.5556 or PP_S15_assembly.RAST.CDS.5556_mRNA.
- NADP + 2,3-Dihydroxy-isovalerate ⇌ NADPH + H+ + 2-Oxo-3-hydroxyisovalerate in the cytosol. 2 3 Dihydroxy 3 methylbutanoate NADP plus oxidoreductase isomerizing (EC 1.1.1.86), encoded by PP_S15_assembly.RAST.CDS.5279 or (PP_S15_assembly.RAST.CDS.5279 or PP_S15_assembly.RAST.CDS.5279_mRNA).
- Pyruvate + H+ + 2-Oxobutyrate → CO2 + 2-Aceto-2-hydroxybutanoate in the cytosol. pyruvate 2 oxobutanoate acetaldehydetransferase decarboxylating (EC 2.2.1.6), encoded by (PP_S15_assembly.RAST.CDS.5277 or PP_S15_assembly.RAST.CDS.5277_mRNA) and (PP_S15_assembly.RAST.CDS.5278 or PP_S15_assembly.RAST.CDS.5278_mRNA).
- 2 Pyruvate + H+ → CO2 + (2S)-2-hydroxy-2-methyl-3-oxobutanoate in the cytosol. pyruvate pyruvate acetaldehydetransferase decarboxylating (EC 2.2.1.6, 4.1.3.18), encoded by (PP_S15_assembly.RAST.CDS.5277 or PP_S15_assembly.RAST.CDS.5277_mRNA) and (PP_S15_assembly.RAST.CDS.5278 or PP_S15_assembly.RAST.CDS.5278_mRNA).
- (2R)-2,3-dihydroxy-3-methylbutanoate → H2O + 3-Methyl-2-oxobutanoate in the cytosol. 2 3 Dihydroxy 3 methylbutanoate hydro lyase (EC 4.2.1.9), encoded by PP_S15_assembly.RAST.CDS.1294 or PP_S15_assembly.RAST.CDS.1294_mRNA.

Genes: PP_S15_assembly.RAST.CDS.4494, PP_S15_assembly.RAST.CDS.4494_mRNA, PP_S15_assembly.RAST.CDS.5279, PP_S15_assembly.RAST.CDS.5279_mRNA, PP_S15_assembly.RAST.CDS.5265, PP_S15_assembly.RAST.CDS.5265_mRNA, PP_S15_assembly.RAST.CDS.5558, PP_S15_assembly.RAST.CDS.5558_mRNA, PP_S15_assembly.RAST.CDS.5559, PP_S15_assembly.RAST.CDS.5559_mRNA, PP_S15_assembly.RAST.CDS.5556, PP_S15_assembly.RAST.CDS.5556_mRNA, PP_S15_assembly.RAST.CDS.1761, PP_S15_assembly.RAST.CDS.1761_mRNA, PP_S15_assembly.RAST.CDS.1294, PP_S15_assembly.RAST.CDS.1294_mRNA, PP_S15_assembly.RAST.CDS.5277, PP_S15_assembly.RAST.CDS.5277_mRNA, PP_S15_assembly.RAST.CDS.5278, PP_S15_assembly.RAST.CDS.5278_mRNA